SRR9274796.asm1 (Gibbons-Lab/2021_microbiome_course_data): Lipid Metabolism
Organism: an organism or community that the file does not name
6 reactions and 3 genes.
The model file names no subsystems; reactions are grouped by the subsystem or pathway that their identifiers have in BiGG, VMH, KEGG or MetaCyc, so a group may be only a fragment of its pathway.

reaction | equation | compartment | EC | gene rule | PMID
Glycerate kinase | ATP + (R)-Glycerate → 3-Phospho-D-glycerate + ADP + H+ | cytosol | - | k141_51_46 | -
Glycerophosphodiester phosphodiesterase (Glycerophosphocholine) | Sn-Glycero-3-phosphocholine + H2O → Choline + Glycerol 3-phosphate + H+ | extracellular space | - | k141_8_39 | -
Glycerophosphodiester phosphodiesterase (Glycerophosphoethanolamine) | Glycerophosphoglycerol + H2O → Glycerol 3-phosphate + Glycerol + H+ | extracellular space | - | k141_8_39 | -
Glycerophosphodiester phosphodiesterase (Glycerophosphoserine) | Glycerophosphoserine + H2O → Glycerol 3-phosphate + H+ + L-Serine | extracellular space | - | k141_8_39 | -
Glycerophosphodiester phosphodiesterase (Glycerophosphoglycerol) | Glycerophosphoglycerol [extracellular space] + H2O [cytosol] → Glycerol 3-phosphate [cytosol] + Glycerol [cytosol] + H+ [cytosol] | several | - | k141_8_39 | -
NAD diphosphatase, peroxisomal | H2O + Nicotinamide adenine dinucleotide ⇌ AMP + NMN + 2 H+ | cytosol | - | k141_17_8 | -